Cardiolipin Biosynthesis CL(22:6(4Z,7Z,10Z,13Z,16Z,19Z)/18:0/16:1(9Z)/18:4(6Z,9Z,12Z,15Z)) (SMP0696124)

Organism: Rattus norvegicus
Category: Metabolite Pathway / Metabolic

Description
Cardiolipin (CL) is an important component of the inner mitochondrial membrane where it constitutes about 20% of the total lipid composition. It is essential for the optimal function of numerous enzymes that are involved in mitochondrial energy metabolism (Wikipedia). Cardiolipin biosynthesis occurs mainly in the mitochondria, but there also exists an alternative synthesis route for CDP-diacylglycerol that takes place in the endoplasmic reticulum. This second route may supplement this pathway. All membrane-localized enzymes are coloured dark green in the image. First, dihydroxyacetone phosphate (or glycerone phosphate) from glycolysis is used by the cytosolic enzyme glycerol-3-phosphate dehydrogenase [NAD(+)] to synthesize sn-glycerol 3-phosphate. Second, the mitochondrial outer membrane enzyme glycerol-3-phosphate acyltransferase esterifies an acyl-group to the sn-1 position of sn-glycerol 3-phosphate to form 1-acyl-sn-glycerol 3-phosphate (lysophosphatidic acid or LPA). Third, the enzyme 1-acyl-sn-glycerol-3-phosphate acyltransferase converts LPA into phosphatidic acid (PA or 1,2-diacyl-sn-glycerol 3-phosphate) by esterifying an acyl-group to the sn-2 position of the glycerol backbone. PA is then transferred to the inner mitochondrial membrane to continue cardiolipin synthesis. Fourth, magnesium-dependent phosphatidate cytidylyltransferase catalyzes the conversion of PA into CDP-diacylglycerol. Fifth, CDP-diacylglycerol--glycerol-3-phosphate 3-phosphatidyltransferase synthesizes phosphatidylglycerophosphate (PGP). Sixth, phosphatidylglycerophosphatase and protein-tyrosine phosphatase dephosphorylates PGP to form phosphatidylglycerol (PG). Last, cardiolipin synthase catalyzes the synthesis of cardiolipin by transferring a phosphatidyl group from a second CDP-diacylglycerol to PG. It requires a divalent metal cation cofactor.

References
PMID 15057822, PMID 22673903, PMID 15489334, PMID 15632090